hypoglycin biosynthesis in an organism or community that the file does not name
Subsystem of bsubtilis (hollowjellyfish0405/GEM-Analysis-gapseq-AlphaGEM-Zebrafish), a genome-scale metabolic model of an organism or community that the file does not name. It holds 14 reactions and 5 genes.

- L-Serine → Pyruvate + NH3 in the cytosol. L-serine ammonia-lyase (EC 4.3.1.17, 4.2.1.13), encoded by sp_O34607_O34607 and sp_O34635_O34635 and sp_P37946_P37946.
- H2O + GSH → L-Glutamate + Cys-Gly in the cytosol. glutathione gamma-glutamylaminopeptidase (EC 3.4.19.13), encoded by sp_O05218_O05218 or sp_P54422_P54422.
- H2O + Leukotriene C4 ⇌ L-Glutamate + LTD4 in the cytosol. leukotriene-C4 hydrolase (EC 2.3.2.2), encoded by sp_O05218_O05218 or sp_P54422_P54422.
- L-Glutamate + L-3-Cyanoalanine ⇌ H2O + gamma-Glutamyl-beta-cyanoalanine in the cytosol. (5-Glutamyl)-peptide:amino-acid 5-glutamyltransferase (EC 2.3.2.2), encoded by sp_O05218_O05218 or sp_P54422_P54422.
- H+ + L-Glutamate + L-3-Cyanoalanine → H2O + CO2 + gamma-Glutamyl-3-aminopropiononitrile in the cytosol. gamma-glutamyltranspeptidase family protein (EC 2.3.2.2), encoded by sp_O05218_O05218 or sp_P54422_P54422.
- L-Glutamate + 3-Aminopropiononitrile ⇌ H2O + gamma-Glutamyl-3-aminopropiononitrile in the cytosol. gamma-Glutamyl-beta-aminopropiononitrile amidohydrolase (EC 2.3.2.2), encoded by sp_O05218_O05218 or sp_P54422_P54422.
- Leukotriene C4 + Amino acid ⇌ LTD4 + 5-L-Glutamyl amino acid in the cytosol. (5-Glutamyl)-peptide:amino-acid 5-glutamyltransferase (EC 2.3.2.2), encoded by sp_O05218_O05218 or sp_P54422_P54422.
- H+ + (5-L-Glutamyl)-peptide + Amino acid ⇌ Peptide + 5-L-Glutamyl amino acid in the cytosol. (5-L-glutamyl)-peptide:amino-acid 5-glutamyltransferase (EC 2.3.2.2), encoded by sp_O05218_O05218 or sp_P54422_P54422.
- H+ + Taurine + (5-L-Glutamyl)-peptide ⇌ 5-Glutamyl-taurine + Peptide in the cytosol. (5-L-glutamyl)-peptide:taurine 5-glutamyltransferase (EC 2.3.2.2), encoded by sp_O05218_O05218 or sp_P54422_P54422.
- H+ + (5-L-Glutamyl)-peptide + Se-Methylselenocysteine ⇌ Peptide + 5-L-Glutamyl-Se-methylselenocysteine in the cytosol. (5-L-glutamyl)-peptide:Se-Methylselenocysteine 5-glutamyltransferase (EC 2.3.2.2), encoded by sp_O05218_O05218 or sp_P54422_P54422.
- GSH + L-Amino acid ⇌ Cys-Gly + (5-L-Glutamyl)-L-amino acid in the cytosol. glutathione:L-amino-acid 5-glutamyltransferase (EC 2.3.2.2), encoded by sp_O05218_O05218 or sp_P54422_P54422.
- L-Threonine → NH3 + 2-Oxobutyrate in the cytosol. L-threonine ammonia-lyase (2-oxobutanoate-forming) (EC 4.3.1.19, 4.2.1.16), encoded by sp_P37946_P37946.
- H2O + R-S-Glutathione → L-Glutamate + R-S-Alanylglycine in the cytosol. gamma-glutamyltranspeptidase family protein (EC 2.3.2.2), encoded by sp_O05218_O05218 or sp_P54422_P54422.
- H2O + H+ + R-S-Glutathione → L-Glutamate + R-S-Cysteinylglycine in the cytosol. (5-Glutamyl)-peptide:amino-acid 5-glutamyltransferase (EC 2.3.2.2), encoded by sp_O05218_O05218 or sp_P54422_P54422.

Genes: sp_O34607_O34607, sp_O34635_O34635, sp_P37946_P37946, sp_O05218_O05218, sp_P54422_P54422